A KEGG organism pathway
Organism: Brucella suis VBI22 (Prokaryotes > Bacteria > Alphaproteobacteria > Brucella)
Genes are placed on KEGG's reference pathway by orthology. The organism may not use every step.

Reactions:
* Trinitrotoluene => 4-Hydroxylamino-2,6-dinitrotoluene. Trinitrotoluene + 2 NADPH + 2 H+ <=> 4-Hydroxylamino-2,6-dinitrotoluene + 2 NADP+ + H2O (R08014, EC 1.-.-.-). Catalysed by N-ethylmaleimide reductase: BSVBI22_B0893.
* Trinitrotoluene => 4-Hydroxylamino-2,6-dinitrotoluene. Trinitrotoluene + 2 NADH + 2 H+ <=> 4-Hydroxylamino-2,6-dinitrotoluene + 2 NAD+ + H2O (R08017, EC 1.-.-.-). Catalysed by N-ethylmaleimide reductase: BSVBI22_B0893.
* Trinitrotoluene => 2-Hydroxylamino-4,6-dinitrotoluene. Trinitrotoluene + 2 NADH + 2 H+ <=> 2-Hydroxylamino-4,6-dinitrotoluene + 2 NAD+ + H2O (R08042, EC 1.-.-.-). Catalysed by N-ethylmaleimide reductase: BSVBI22_B0893.

The pathway described above: Nitrotoluene degradation - Brucella suis VBI22
KEGG pathway bsv00633
Class: Metabolism > Xenobiotics biodegradation and metabolism
